Streptomycin biosynthesis in Aminobacterium colombiense DSM 12261
Subsystem of KBase model GCF_000025885.1, a genome-scale metabolic model of Aminobacterium colombiense DSM 12261. It holds 6 reactions and 5 genes.
The model file names no subsystems; reactions are grouped by the subsystem or pathway that their identifiers have in BiGG, VMH, KEGG or MetaCyc, so a group may be only a fragment of its pathway.

- Glucose-1-phosphate + TTP ⇌ PPi + dTDPglucose in the cytosol. dTTP:alpha-D-glucose-1-phosphate thymidylyltransferase (EC 2.7.7.24), encoded by rfbA [AMICO_RS08825]. KEGG R02328.
- dTDPglucose → H2O + dTDP-4-oxo-6-deoxy-D-glucose in the cytosol. dTDPglucose 4,6-hydro-lyase (EC 4.2.1.46), encoded by rfbB [AMICO_RS08810]. KEGG R06513.
- dTDP-4-oxo-6-deoxy-D-glucose → dTDP-4-oxo-L-rhamnose in the cytosol. dTDP-4-dehydro-6-deoxy-D-glucose 3,5-epimerase (EC 5.1.3.13), no gene assigned. KEGG R06514.
- NADP + dTDP-rhamnose ⇌ NADPH + H+ + dTDP-4-oxo-L-rhamnose in the cytosol. dTDP-6-deoxy-L-mannose:NADP+ 4-oxidoreductase (EC 1.1.1.133), encoded by rfbD [AMICO_RS09075]. KEGG R02777.
- H2O + Inositol 3-phosphate → Phosphate + L-Inositol in the cytosol. 1D-myo-Inositol 3-phosphate phosphohydrolase (EC 3.1.3.25), encoded by AMICO_RS00180. KEGG R01187.
- ATP + D-Glucose ⇌ ADP + H+ + D-glucose-6-phosphate in the cytosol. ATP:D-glucose 6-phosphotransferase (EC 2.7.1.1, 2.7.1.2), encoded by AMICO_RS01745. KEGG R00299.

Genes: rfbB, rfbA, AMICO_RS00180, AMICO_RS01745, rfbD